Organism: Bos taurus
Category: Metabolic

Summary
A triglyceride (TG, triacylglycerol, TAG, or triacylglyceride) is an ester derived from glycerol and three fatty acids. Triglycerides are the main constituents of body fat in humans and other animals, as well as vegetable fat. They are also present in the blood to enable the bidirectional transference of adipose fat and blood glucose from the liver, and are a major component of human skin oils (Wikipedia). De novo biosynthesis of triglycerides is also known as the phosphatidic acid pathway, and it is mainly associated with the liver and adipose tissue. All membrane-localized enzymes are coloured dark green in the image. First, dihydroxyacetone phosphate (or glycerone phosphate) from glycolysis is used by the cytosolic enzyme glycerol-3-phosphate dehydrogenase [NAD(+)] to synthesize sn-glycerol 3-phosphate. Second, the mitochondrial outer membrane enzyme glycerol-3-phosphate acyltransferase esterifies an acyl-group to the sn-1 position of sn-glycerol 3-phosphate to form 1-acyl-sn-glycerol 3-phosphate (lysophosphatidic acid or LPA). The next three steps are localized to the endoplasmic reticulum membrane. The enzyme 1-acyl-sn-glycerol-3-phosphate acyltransferase converts LPA into phosphatidic acid (1,2-diacyl-sn-glycerol 3-phosphate) by esterifying an acyl-group to the sn-2 position of the glycerol backbone. Next, magnesium-dependent phosphatidate phosphatase catalyzes the conversion of phosphatidic acid into diacylglycerol. Last, the enzyme diacylglycerol O-acyltransferase synthesizes triacylglycerol from diacylglycerol and a fatty acyl-CoA.

Reactions and transport
1. NADH + Dihydroxyacetone phosphate + Hydrogen Ion => NAD + Glycerol 3-phosphate; enzyme: Glycerol-3-phosphate dehydrogenase [NAD(+)], cytoplasmic (GPD1)
2. Eicosanoyl-CoA + Glycerol 3-phosphate => Coenzyme A + LPA(20:0/0:0); enzyme: Dihydroxyacetone phosphate acyltransferase (GNPAT)
3. Transport: LPA(20:0/0:0) [Mitochondrial Outer Membrane] => LPA(20:0/0:0) [Endoplasmic Reticulum Membrane]
4. LPA(20:0/0:0) + Anteisopentacosanoyl-CoA => Coenzyme A + PA(20:0/a-25:0); enzyme: 1-acyl-sn-glycerol-3-phosphate acyltransferase alpha (AGPAT1)
5. Water + PA(20:0/a-25:0) => DG(20:0/a-25:0/0:0) + Phosphate; enzyme: Lipin 1 (LPIN1)
6. DG(20:0/a-25:0/0:0) + Anteisopentacosanoyl-CoA => Coenzyme A + TG(20:0/a-25:0/a-25:0); enzyme: Diacylglycerol O-acyltransferase 1 (DGAT1)

Linked pathways
Glycolysis via Dihydroxyacetone phosphate

Proteins
Glycerol-3-phosphate dehydrogenase [NAD(+)], cytoplasmic (GPD1, Q5EA88); Dihydroxyacetone phosphate acyltransferase (GNPAT, A4IF87); Lipin 1 (LPIN1, E1BPE8); Diacylglycerol O-acyltransferase 1 (DGAT1, Q8MK44); 1-acyl-sn-glycerol-3-phosphate acyltransferase alpha (AGPAT1, Q95JH2)

Metabolites
Anteisopentacosanoyl-CoA; Coenzyme A; DG(20:0/a-25:0/0:0); Dihydroxyacetone phosphate; Eicosanoyl-CoA; Glycerol 3-phosphate; Hydrogen Ion; LPA(20:0/0:0); NAD; NADH; PA(20:0/a-25:0); Phosphate; TG(20:0/a-25:0/a-25:0); Water

Pathway: De Novo Triacylglycerol Biosynthesis TG(20:0/a-25:0/a-25:0) (SMP0109345, PW110388)